B_fragilis_NCTC9343 (cumbof/muODE): ammonia assimilation cycle III
Organism: an organism or community that the file does not name
8 reactions and 6 genes.

- H2O + L-Asparagine → NH3 + L-Aspartate in the cytosol. L-Asparagine amidohydrolase (EC 3.5.1.38, 3.5.1.1), encoded by NC_003228_3_2823.
- L-Aspartate → NH3 + Fumarate in the cytosol. L-Aspartate ammonia-lyase (EC 4.3.1.1), encoded by NC_003228_3_2823 or NC_003228_3_3962.
- H2O + D-Glutamine → NH3 + D-Glutamate in the cytosol. D-Glutamine amidohydrolase (EC 3.5.1.38, 3.5.1.1), encoded by NC_003228_3_2823.
- ATP + NH3 + Undecaprenyl-diphospho-N-acetylmuramoyl-(N-acetylglucosamine)-L-alanyl-D-glutamyl-L-lysyl-D-alanyl-D-alanine → H+ + ADP + Phosphate + Undecaprenyl-diphospho-N-acetylmuramoyl-(N-acetylglucosamine)-L-alanyl-D-glutaminyl-L-lysyl-D-alanyl-D-alanine in the cytosol. glutamine synthetase, putative (EC 6.3.1.2), encoded by NC_003228_3_911.
- ATP + NH3 + Undecaprenyl-diphospho-N-acetylmuramoyl--N-acetylglucosamine-L-ala-D-glu-meso-2-6-diaminopimeloyl-D-ala-D-ala → H+ + ADP + Phosphate + Undecaprenyl-diphospho-N-acetylmuramoyl-(N-acetylglucosamine)-L-alanyl-D-glutaminyl-meso-2,6-diaminopimeloyl-D-alanyl-D-alanine in the cytosol. glutamine synthetase, putative (EC 6.3.1.2), encoded by NC_003228_3_911.
- H2O + NADP + L-Glutamate ⇌ H+ + NADPH + NH3 + 2-Oxoglutarate in the cytosol. L-Glutamate:NADP+ oxidoreductase (deaminating) (EC 1.4.1.3), encoded by NC_003228_3_883 or NC_003228_3_3347 or NC_003228_3_3375.
- ATP + NH3 + L-Glutamate → H+ + ADP + Phosphate + L-Glutamine in the cytosol. L-Glutamate:ammonia ligase (ADP-forming) (EC 6.3.1.2), encoded by NC_003228_3_911.
- H2O + L-Glutamine → NH3 + L-Glutamate in the cytosol. L-Glutamine amidohydrolase (EC 3.5.1.38, 3.5.1.1), encoded by NC_003228_3_2823.

Genes: NC_003228_3_883, NC_003228_3_3347, NC_003228_3_3375, NC_003228_3_911, NC_003228_3_2823, NC_003228_3_3962